Path2Models BMID000000141512: Selenocompound metabolism
Organism: Sphingopyxis alaskensis (strain DSM 13593 / LMG 18877 / RB2256)
12 reactions and 15 genes.
The model assigns no subsystems; reactions are grouped by the KEGG pathway of their KEGG reaction, so a group may be only a fragment of its pathway. Arrows are two-way because the pipeline did not curate directions.

- 2 H(+) + 3 H2O + 3 NADP(+) + hydrogen selenide <=> 5 H(+) + selenous acid + 3 NADPH in the intracellular. Hydrogen selenide:NADP+ oxidoreductase (EC 1.8.1.2, 1.8.1.9), encoded by Sala_0145. KEGG R03596.
- H(+) + selenous acid + 4 glutathione <=> glutathione disulfide(2-) + 3 H2O + selenodiglutathione(2-) in the intracellular. R09367, no gene assigned. KEGG R09367.
- H(+) + L-alanine zwitterion + an oxidized electron acceptor + hydrogen selenide <=> AH2 + L-selenocysteine zwitterion in the intracellular. L-selenocysteine selenide-lyase (L-alanine-forming) (EC 4.4.1.16), encoded by Sala_0669 or MetaCyc_GHHY_670_MONOMER. KEGG R03599.
- H(+) + O-phosphonato-L-homoserine(2-) + L-selenocysteine zwitterion <=> H(+) + L-selenocystathionine + phosphate in the intracellular. O-phosphorylhomoserine:selenocysteine Se-(3-amino-3-carboxypropyl)transferase (EC 2.5.1.-, 2.5.1.48), encoded by Sala_1086. KEGG R04944.
- H(+) + L-selenocystathionine + succinate(2-) <=> L-selenocysteine zwitterion + O-succinyl-L-homoserinate(1-) in the intracellular. O4-succinyl-L-homoserine:L-selenocysteine Se-(3-amino-3-carboxypropyl)transferase (EC 2.5.1.48), encoded by Sala_1086. KEGG R04946.
- 2 H(+) + NH4(+) + pyruvate + selenohomocysteine <=> 2 H(+) + L-selenocystathionine + H2O in the intracellular. Selenocystathionine L-homocysteine-lyase (deaminating) (EC 4.4.1.8), encoded by Sala_2413 or Sala_3059 or MetaCyc_GHHY_2448_MONOMER or MetaCyc_GHHY_3102_MONOMER. KEGG R04941.
- 2 H(+) + selenic acid + ATP <=> 2 H(+) + diphosphate(3-) + adenosine 5'-phosphoselenate in the intracellular. ATP:selenate adenylyltransferase (EC 2.7.7.4), encoded by Sala_1526 or Sala_1527 or MetaCyc_GHHY_1544_MONOMER. KEGG R04929.
- diphosphate(3-) + AMP + Sem-tRNA(Met) <=> L-selenomethionine + ATP + tRNA(Met) in the intracellular. Selenomethionine:tRNAMet ligase (AMP-forming) (EC 6.1.1.10), encoded by Sala_1259. KEGG R04773.
- NH4(+) + 2-oxobutanoate + methylselenol <=> L-selenomethionine + H2O in the intracellular. Selenomethionine methanethiol-lyase (deaminating) (EC 4.4.1.1, 4.4.1.11), encoded by Sala_0483. KEGG R04770.
- 5 H(+) + L-selenomethionine + tetrahydropteroyltri-L-glutamate(4-) <=> 5 H(+) + selenohomocysteine + 5-methyltetrahydropteroyltri-L-glutamate(4-) in the intracellular. 5-methyltetrahydropteroyltri-L-glutamate:L-selenohomocysteine Se-methyltransferase (EC 2.1.1.13, 2.1.1.14), encoded by Sala_0036 or Sala_0037. KEGG R09365.
- H2O + Se-methyl-L-selenocysteine zwitterion <=> NH4(+) + pyruvate + methylselenol in the intracellular. Se-methyl-L-selenocysteine methaneselenol-lyase (deaminating; pyruvate-forming) (EC 4.4.1.16), encoded by Sala_0669. KEGG R09366.
- 2 H2O + 2 NADP(+) + methylselenol <=> 2 H(+) + Methylselenic acid + 2 NADPH in the intracellular. methaneselenol:NADP+ oxidoreductase (EC 1.8.1.9), encoded by Sala_0145. KEGG R09372.